One subsystem of Path2Models BMID000000140742, a genome-scale metabolic model of Chlamydophila psittaci (strain ATCC VR-125 / 6BC): 21 reactions and 8 genes.
The model assigns no subsystems; reactions are grouped by the KEGG pathway of their KEGG reaction, so a group may be only a fragment of its pathway. Arrows are two-way because the pipeline did not curate directions.

1. 5,10-Methylenetetrahydrofolate:glycine hydroxymethyltransferase, EC 2.1.2.1
   (6R)-5,10-methylenetetrahydrofolate + H2O + glycine <-> L-serine + (6S)-5,6,7,8-tetrahydrofolate  (intracellular)
   Genes: CPSIT_0250 or MetaCyc_GC1A_268_MONOMER
   KEGG R00945

2. 5,6,7,8-tetrahydrofolate:NAD+ oxidoreductase, EC 1.5.1.3
   H(+) + NADH(2-) + dihydrofolate(2-) <-> (6S)-5,6,7,8-tetrahydrofolate + NAD(+)  (intracellular)
   Genes: CPSIT_1058
   KEGG R00936

3. dihydrofolate:NAD+ oxidoreductase, EC 1.5.1.3
   H(+) + NADH(2-) + folate <-> dihydrofolate(2-) + NAD(+)  (intracellular)
   Genes: CPSIT_1058
   KEGG R02235

4. 5,6,7,8-tetrahydrofolate:NADP+ oxidoreductase, EC 1.5.1.3
   H(+) + dihydrofolate(2-) + NADPH <-> NADP(+) + (6S)-5,6,7,8-tetrahydrofolate  (intracellular)
   Genes: CPSIT_1058 or MetaCyc_GC1A_1049_MONOMER
   KEGG R00939

5. dihydrofolate:NADP+ oxidoreductase, EC 1.5.1.3
   H(+) + NADPH + folate <-> dihydrofolate(2-) + NADP(+)  (intracellular)
   Genes: CPSIT_1058
   KEGG R02236

6. 5,10-Methylenetetrahydrofolate:dUMP C-methyltransferase, EC 2.1.1.45
   (6R)-5,10-methylenetetrahydrofolate + dUMP <-> dTMP + dihydrofolate(2-)  (intracellular)
   KEGG R02101

7. 5,10-methylenetetrahydrofolate:NADP+ oxidoreductase, EC 1.5.1.5
   (6R)-5,10-methylenetetrahydrofolate + NADP(+) <-> (6R)-5,10-methenyltetrahydrofolate + NADPH  (intracellular)
   Genes: CPSIT_0487 or MetaCyc_GC1A_898_MONOMER
   KEGG R01220

8. 5,10-Methenyltetrahydrofolate 5-hydrolase (decyclizing), EC 3.5.4.9, 6.3.4.3
   H2O + (6R)-5,10-methenyltetrahydrofolate <-> H(+) + 10-formyltetrahydrofolate(2-)  (intracellular)
   Genes: CPSIT_0487
   KEGG R01655

9. 10-Formyltetrahydrofolate:L-methionyl-tRNA N-formyltransferase, EC 2.1.2.9
   (6S)-5,6,7,8-tetrahydrofolate + N-formylmethionyl-tRNA(fMet) <-> 10-formyltetrahydrofolate(2-) + Met-tRNA(Met)  (intracellular)
   Genes: CPSIT_0103
   KEGG R03940

10. Formate:tetrahydrofolate ligase (ADP-forming), EC 3.5.4.9, 6.3.4.3
   ATP + formate + (6S)-5,6,7,8-tetrahydrofolate <-> 10-formyltetrahydrofolate(2-) + ADP + phosphate  (intracellular)
   KEGG R00943

11. 10-Formyltetrahydrofolate amidohydrolase, EC 3.5.1.10
   H2O + 10-formyltetrahydrofolate(2-) <-> H(+) + formate + (6S)-5,6,7,8-tetrahydrofolate  (intracellular)
   KEGG R00944

12. 5,6,7,8-tetrahydrofolate:NAD+ oxidoreductase, EC 1.5.1.3
   2 H(+) + 2 NADH(2-) + folate <-> (6S)-5,6,7,8-tetrahydrofolate + 2 NAD(+)  (intracellular)
   Genes: CPSIT_1058
   KEGG R00937

13. 5,10-methylenetetrahydrofolate:NAD+ oxidoreductase, EC 1.5.1.15, 1.5.1.5
   (6R)-5,10-methylenetetrahydrofolate + NAD(+) <-> NADH(2-) + (6R)-5,10-methenyltetrahydrofolate  (intracellular)
   Genes: CPSIT_0487
   KEGG R01218

14. 5-Formyltetrahydrofolate cyclo-ligase (ADP-forming), EC 6.3.3.2
   H(+) + ATP + 5-Formyltetrahydrofolate <-> H(+) + (6R)-5,10-methenyltetrahydrofolate + ADP + phosphate  (intracellular)
   Genes: CPSIT_1054
   KEGG R02301

15. 5-methyltetrahydrofolate:NAD+ oxidoreductase, EC 1.5.1.20
   H(+) + NADH(2-) + (6R)-5,10-methylenetetrahydrofolate <-> 5-methyltetrahydrofolate(2-) + NAD(+)  (intracellular)
   KEGG R07168

16. Trimethylsulfonium:tetrahydrofolate N-methyltransferase, EC 2.1.1.19
   H(+) + 5-methyltetrahydrofolate(2-) + dimethyl sulfide <-> trimethylsulfonium + (6S)-5,6,7,8-tetrahydrofolate  (intracellular)
   KEGG R02573

17. 5,6,7,8-tetrahydrofolate:NADP+ oxidoreductase, EC 1.5.1.3
   2 H(+) + 2 NADPH + folate <-> 2 NADP(+) + (6S)-5,6,7,8-tetrahydrofolate  (intracellular)
   Genes: CPSIT_1058
   KEGG R00940

18. 5,10-Methylenetetrahydrofolate:D-alanine 2-hydroxymethyltransferase, EC 2.1.2.7
   D-alanine zwitterion + (6R)-5,10-methylenetetrahydrofolate + H2O <-> 2-methylserine zwitterion + (6S)-5,6,7,8-tetrahydrofolate  (intracellular)
   Genes: CPSIT_0250
   KEGG R01225

19. S-aminomethyldihydrolipoylprotein:(6S)-tetrahydrofolate aminomethyltransferase (ammonia-forming), EC 2.1.2.10
   NH4(+) + dihydrolipoylprotein + (6R)-5,10-methylenetetrahydrofolate <-> (6S)-5,6,7,8-tetrahydrofolate + S(8)-aminomethyldihydrolipoylprotein  (intracellular)
   Genes: CPSIT_0250
   KEGG R04125

20. 5-Methyltetrahydrofolate:L-homocysteine S-methyltransferase, EC 2.1.1.13, 2.1.1.14
   L-methionine zwitterion + (6S)-5,6,7,8-tetrahydrofolate <-> homocysteine zwitterion + 5-methyltetrahydrofolate(2-)  (intracellular)
   KEGG R00946

21. 5-methyltetrahydrofolate:ferredoxin oxidoreductase, EC 1.5.7.1
   2 H(+) + 2 reduced ferredoxin + (6R)-5,10-methylenetetrahydrofolate <-> 2 oxidized ferredoxin + 5-methyltetrahydrofolate(2-)  (intracellular)
   KEGG R01217

Subsystem: One carbon pool by folate